L-isoleucine biosynthesis I (from threonine) in Dyadobacter sp. SG02
Subsystem of Dyadobacter_sp_SG02 (AuReMe/HoloInteract), a genome-scale metabolic model of Dyadobacter sp. SG02. It holds 6 reactions and 6 genes.

1. branched-chain amino acid aminotransferase (BRANCHED-CHAINAMINOTRANSFERILEU-RXN)
   L-isoleucine + 2-oxoglutarate <=> L-glutamate + (3S)-3-methyl-2-oxopentanoate  (cytosol)
   Genes: BMW93_RS22440

2. RXN-15121
   (2Z)-2-aminobut-2-enoate => 2-iminobutanoate  (cytosol)

3. RXN-15123
   2-iminobutanoate + H2O + H+ => 2-oxobutanoate + ammonium  (cytosol)

4. 2-aceto-2-hydroxy-butyrate synthase (ACETOOHBUTSYN-RXN)
   H+ + pyruvate + 2-oxobutanoate => (S)-2-aceto-2-hydroxybutanoate + CO2  (cytosol)
   Genes: (BMW93_RS29895) or (BMW93_RS29890) or (BMW93_RS22165)

5. ketol-acid reductoisomerase (ACETOOHBUTREDUCTOISOM-RXN)
   H+ + (S)-2-aceto-2-hydroxybutanoate + NADPH => (R)-2,3-dihydroxy-3-methylpentanoate + NADP+  (cytosol)
   Genes: BMW93_RS29885

6. 2,3-Dihydroxy-3-methylvalerate dehydratase (DIHYDROXYMETVALDEHYDRAT-RXN)
   (R)-2,3-dihydroxy-3-methylpentanoate => (3S)-3-methyl-2-oxopentanoate + H2O  (cytosol)
   Genes: BMW93_RS29900